# Microbial metabolism in diverse environments - Staphylococcus aureus subsp. aureus JH1 (MRSA/VSSA)
KEGG pathway sah01120
Organism: Staphylococcus aureus subsp. aureus JH1 (MRSA/VSSA) (Prokaryotes > Bacteria > Bacilli > Staphylococcus)
The steps and any description are KEGG's general ones. This genome's genes are matched to them by orthology.
Class: Pathway map

Pentose phosphate pathway (Pentose phosphate cycle) (module M00004, complete in this genome)
1. beta-D-Glucose 6-phosphate <=> D-Glucono-1,5-lactone 6-phosphate. beta-D-Glucose 6-phosphate + NADP+ <=> D-Glucono-1,5-lactone 6-phosphate + NADPH + H+ (R02736, EC 1.1.1.363, 1.1.1.49). Catalysed by glucose-6-phosphate 1-dehydrogenase: SaurJH1_1593, SaurJH1_2809. Alternatively: beta-D-Glucose 6-phosphate + NAD+ <=> D-Glucono-1,5-lactone 6-phosphate + NADH + H+ (R10907, EC 1.1.1.363). Catalysed by glucose-6-phosphate 1-dehydrogenase: SaurJH1_1593, SaurJH1_2809.
2. D-Glucono-1,5-lactone 6-phosphate <=> 6-Phospho-D-gluconate. D-Glucono-1,5-lactone 6-phosphate + H2O <=> 6-Phospho-D-gluconate (R02035, EC 3.1.1.31). Catalysed by 6-phosphogluconolactonase: SaurJH1_2011.
3. 6-Phospho-D-gluconate <=> D-Ribulose 5-phosphate. 6-Phospho-D-gluconate + NADP+ <=> D-Ribulose 5-phosphate + CO2 + NADPH + H+ (R01528, EC 1.1.1.44). Catalysed by 6-phosphogluconate dehydrogenase: SaurJH1_1601, SaurJH1_2810. Alternatively: 6-Phospho-D-gluconate + NAD+ <=> D-Ribulose 5-phosphate + CO2 + NADH + H+ (R10221, EC 1.1.1.343). Catalysed by 6-phosphogluconate dehydrogenase: SaurJH1_1601, SaurJH1_2810.
4. D-Ribulose 5-phosphate <=> D-Xylulose 5-phosphate (R01529, EC 5.1.3.1). Catalysed by ribulose-phosphate 3-epimerase: SaurJH1_1306.
5. From the product of step 3: D-Ribulose 5-phosphate <=> D-Ribose 5-phosphate. D-Ribose 5-phosphate <=> D-Ribulose 5-phosphate (R01056, EC 5.3.1.6). Catalysed by ribose 5-phosphate isomerase A: SaurJH1_2404.
6. D-Ribose 5-phosphate + D-Xylulose 5-phosphate <=> Sedoheptulose 7-phosphate + D-Glyceraldehyde 3-phosphate. Sedoheptulose 7-phosphate + D-Glyceraldehyde 3-phosphate <=> D-Ribose 5-phosphate + D-Xylulose 5-phosphate (R01641, EC 2.2.1.1). Catalysed by transketolase: SaurJH1_1430.
7. Sedoheptulose 7-phosphate + D-Glyceraldehyde 3-phosphate <=> D-Erythrose 4-phosphate + D-Fructose 6-phosphate (R08575, EC 2.2.1.2). Catalysed by transaldolase: SaurJH1_1868.
8. D-Erythrose 4-phosphate + D-Xylulose 5-phosphate <=> D-Fructose 6-phosphate + D-Glyceraldehyde 3-phosphate. D-Fructose 6-phosphate + D-Glyceraldehyde 3-phosphate <=> D-Erythrose 4-phosphate + D-Xylulose 5-phosphate (R01067, EC 2.2.1.1). Catalysed by transketolase: SaurJH1_1430.
9. D-Fructose 6-phosphate <=> alpha-D-Glucose 6-phosphate. alpha-D-Glucose 6-phosphate <=> D-Fructose 6-phosphate (R13199, EC 5.3.1.9). Catalysed by glucose-6-phosphate isomerase: SaurJH1_0981, SaurJH1_2811.
10. alpha-D-Glucose 6-phosphate <=> beta-D-Glucose 6-phosphate (R02739, EC 5.3.1.9). Catalysed by glucose-6-phosphate isomerase: SaurJH1_0981, SaurJH1_2811.

Formaldehyde assimilation, ribulose monophosphate pathway (module M00345, complete in this genome)
1. D-Ribulose 5-phosphate + Formaldehyde <=> D-arabino-Hex-3-ulose 6-phosphate (R05338, EC 4.1.2.43). Catalysed by 3-hexulose-6-phosphate synthase: SaurJH1_0607, SaurJH1_2812.
2. D-arabino-Hex-3-ulose 6-phosphate <=> D-Fructose 6-phosphate (R05339, EC 5.3.1.27). Catalysed by 6-phospho-3-hexuloisomerase: SaurJH1_0608, SaurJH1_2813.
3. D-Fructose 6-phosphate <=> D-Fructose 1,6-bisphosphate. ATP + D-Fructose 6-phosphate <=> ADP + D-Fructose 1,6-bisphosphate (R00756, EC 2.7.1.11). Catalysed by 6-phosphofructokinase 1: SaurJH1_1789.
4. D-Fructose 1,6-bisphosphate <=> D-Glyceraldehyde 3-phosphate. D-Fructose 1,6-bisphosphate <=> Glycerone phosphate + D-Glyceraldehyde 3-phosphate (R01068, EC 4.1.2.13). Catalysed by fructose-bisphosphate aldolase, class I: SaurJH1_2682; fructose-bisphosphate aldolase, class II: SaurJH1_2199.

Phosphate acetyltransferase-acetate kinase pathway, acetyl-CoA => acetate (module M00579, complete in this genome)
1. Acetyl-CoA <=> Acetyl phosphate. Acetyl-CoA + Orthophosphate <=> CoA + Acetyl phosphate (R00230, EC 2.3.1.8). Catalysed by phosphate acetyltransferase: SaurJH1_0626.
2. Acetyl phosphate <=> Acetate. ATP + Acetate <=> ADP + Acetyl phosphate (R00315, EC 2.7.2.1). Catalysed by acetate kinase: SaurJH1_1802.

Reductive pentose phosphate cycle (Calvin cycle) (module M00165, partly present)
1. CO2 + D-Ribulose 1,5-bisphosphate <=> 3-Phospho-D-glycerate. Reaction R00024. No gene is listed for this step.
2. 3-Phospho-D-glycerate <=> 3-Phospho-D-glyceroyl phosphate. ATP + 3-Phospho-D-glycerate <=> ADP + 3-Phospho-D-glyceroyl phosphate (R01512, EC 2.7.2.3). Catalysed by phosphoglycerate kinase: SaurJH1_0814.
3. 3-Phospho-D-glyceroyl phosphate <=> D-Glyceraldehyde 3-phosphate. D-Glyceraldehyde 3-phosphate + Orthophosphate + NAD+ <=> 3-Phospho-D-glyceroyl phosphate + NADH + H+ (R01061, EC 1.2.1.12, 1.2.1.59). Catalysed by glyceraldehyde 3-phosphate dehydrogenase (phosphorylating): SaurJH1_0813; glyceraldehyde-3-phosphate dehydrogenase (NAD(P)+) (phosphorylating): SaurJH1_1778. Alternatively: D-Glyceraldehyde 3-phosphate + Orthophosphate + NADP+ <=> 3-Phospho-D-glyceroyl phosphate + NADPH + H+ (R01063, EC 1.2.1.59). Catalysed by glyceraldehyde-3-phosphate dehydrogenase (NAD(P)+) (phosphorylating): SaurJH1_1778.
4. D-Glyceraldehyde 3-phosphate <=> Glycerone phosphate (R01015, EC 5.3.1.1). Catalysed by triosephosphate isomerase (TIM): SaurJH1_0815.
5. D-Glyceraldehyde 3-phosphate + Glycerone phosphate <=> D-Fructose 1,6-bisphosphate. Reaction R01068 (SaurJH1_2682, SaurJH1_2199), as in step 4 of module M00345.
6. D-Fructose 1,6-bisphosphate <=> D-Fructose 6-phosphate. D-Fructose 1,6-bisphosphate + H2O <=> D-Fructose 6-phosphate + Orthophosphate (R00762, EC 3.1.3.11). Catalysed by fructose-1,6-bisphosphatase III: SaurJH1_2591.
7. D-Fructose 6-phosphate + D-Glyceraldehyde 3-phosphate <=> D-Erythrose 4-phosphate + D-Xylulose 5-phosphate. Reaction R01067 (SaurJH1_1430), as in step 8 of module M00004.
8. D-Erythrose 4-phosphate + Glycerone phosphate <=> Sedoheptulose 1,7-bisphosphate. Sedoheptulose 1,7-bisphosphate <=> Glycerone phosphate + D-Erythrose 4-phosphate (R01829, EC 4.1.2.13). Catalysed by fructose-bisphosphate aldolase, class I: SaurJH1_2682; fructose-bisphosphate aldolase, class II: SaurJH1_2199.
9. From the product of step 7: D-Erythrose 4-phosphate + D-Fructose 6-phosphate <=> Sedoheptulose 7-phosphate + D-Glyceraldehyde 3-phosphate. Reaction R08575 (SaurJH1_1868), as in step 7 of module M00004.
10. From the product of step 8: Sedoheptulose 1,7-bisphosphate <=> Sedoheptulose 7-phosphate. Reaction R01845. No gene is listed for this step.
11. Sedoheptulose 7-phosphate + D-Glyceraldehyde 3-phosphate <=> D-Ribose 5-phosphate + D-Xylulose 5-phosphate. Reaction R01641 (SaurJH1_1430), as in step 6 of module M00004.
12. D-Ribose 5-phosphate <=> D-Ribulose 5-phosphate. Reaction R01056 (SaurJH1_2404), as in step 5 of module M00004.
13. From the product of step 11: D-Xylulose 5-phosphate <=> D-Ribulose 5-phosphate. Reaction R01529 (SaurJH1_1306), as in step 4 of module M00004.
14. D-Ribulose 5-phosphate <=> D-Ribulose 1,5-bisphosphate. Reaction R01523. No gene is listed for this step.

Reductive citrate cycle (Arnon-Buchanan cycle) (module M00173, partly present)
1. Acetyl-CoA <=> Pyruvate. 2 Reduced ferredoxin + Acetyl-CoA + CO2 + 2 H+ <=> 2 Oxidized ferredoxin + Pyruvate + CoA (R01196, EC 1.2.7.11). Catalysed by 2-oxoglutarate/2-oxoacid ferredoxin oxidoreductase subunit alpha: SaurJH1_1375; 2-oxoglutarate/2-oxoacid ferredoxin oxidoreductase subunit beta: SaurJH1_1376.
2. Pyruvate <=> Phosphoenolpyruvate. Reaction R00199 or R00206. No gene is listed for this step.
3. Phosphoenolpyruvate <=> Oxaloacetate. Reaction R00345. No gene is listed for this step.
- Alternative to steps 2-3: Pyruvate <=> Oxaloacetate. ATP + Pyruvate + HCO3- <=> ADP + Orthophosphate + Oxaloacetate (R00344, EC 6.4.1.1). Catalysed by pyruvate carboxylase: SaurJH1_1196.
4. Oxaloacetate <=> (S)-Malate. Reaction R00342. No gene is listed for this step.
5. (S)-Malate <=> Fumarate. (S)-Malate <=> Fumarate + H2O (R01082, EC 4.2.1.2). Catalysed by fumarate hydratase, class II: SaurJH1_1939.
6. Fumarate <=> Succinate. Quinone + Succinate <=> Hydroquinone + Fumarate (R02164, EC 1.3.5.1). Catalysed by succinate dehydrogenase flavoprotein subunit: SaurJH1_1229; succinate dehydrogenase iron-sulfur subunit: SaurJH1_1230; succinate dehydrogenase cytochrome b subunit: SaurJH1_1228.
7. Succinate <=> Succinyl-CoA. ATP + Succinate + CoA <=> ADP + Orthophosphate + Succinyl-CoA (R00405, EC 6.2.1.5). Catalysed by succinyl-CoA synthetase alpha subunit: SaurJH1_1330; succinyl-CoA synthetase beta subunit: SaurJH1_1329.
8. Succinyl-CoA <=> 2-Oxoglutarate. 2 Reduced ferredoxin + Succinyl-CoA + CO2 + 2 H+ <=> 2 Oxidized ferredoxin + 2-Oxoglutarate + CoA (R01197, EC 1.2.7.11, 1.2.7.3). Catalysed by 2-oxoglutarate/2-oxoacid ferredoxin oxidoreductase subunit alpha: SaurJH1_1375; 2-oxoglutarate/2-oxoacid ferredoxin oxidoreductase subunit beta: SaurJH1_1376.
9. 2-Oxoglutarate <=> Isocitrate. Isocitrate + NADP+ <=> 2-Oxoglutarate + CO2 + NADPH + H+ (R00267, EC 1.1.1.42). Catalysed by isocitrate dehydrogenase: SaurJH1_1785.
10. Isocitrate <=> cis-Aconitate. Isocitrate <=> cis-Aconitate + H2O (R01900, EC 4.2.1.3). Catalysed by aconitate hydratase: SaurJH1_1439.
11. cis-Aconitate <=> Citrate. Citrate <=> cis-Aconitate + H2O (R01325, EC 4.2.1.3). Catalysed by aconitate hydratase: SaurJH1_1439.
12. Citrate <=> (3S)-Citryl-CoA. Reaction R01322. No gene is listed for this step.
13. (3S)-Citryl-CoA <=> Oxaloacetate + Acetyl-CoA. Reaction R00354. No gene is listed for this step.

Assimilatory nitrate reduction, nitrate => ammonia (module M00531, partly present)
1. Nitrate <=> Nitrite. Nitrite + Acceptor + H2O <=> Nitrate + Reduced acceptor (R00798, EC 1.7.99.-). Catalysed by nitrate reductase / nitrite oxidoreductase, beta subunit: SaurJH1_2468; nitrate reductase gamma subunit: SaurJH1_2466.
2. Nitrite <=> Ammonia. Ammonia + 3 NAD+ + 2 H2O <=> Nitrite + 3 NADH + 3 H+ (R00787, EC 1.7.1.4). Catalysed by nitrite reductase [NAD(P)H] small subunit: SaurJH1_2471; nitrite reductase [NAD(P)H] large subunit: SaurJH1_2472. Alternatively: Ammonia + 3 NADP+ + 2 H2O <=> Nitrite + 3 NADPH + 3 H+ (R00789, EC 1.7.1.4). Catalysed by nitrite reductase [NAD(P)H] small subunit: SaurJH1_2471; nitrite reductase [NAD(P)H] large subunit: SaurJH1_2472.

Further reactions
- Acetyl-CoA <=> Malonyl-CoA. ATP + Acetyl-CoA + HCO3- <=> ADP + Orthophosphate + Malonyl-CoA (R00742, EC 6.4.1.2). Catalysed by acetyl-CoA carboxylase, biotin carboxylase subunit: SaurJH1_1618, SaurJH1_1697; acetyl-CoA carboxylase carboxyl transferase subunit alpha: SaurJH1_1790; acetyl-CoA carboxylase carboxyl transferase subunit beta: SaurJH1_1791; acetyl-CoA carboxylase biotin carboxyl carrier protein: SaurJH1_1619, SaurJH1_1698.
- Propenoyl-CoA <=> Propanoyl-CoA. Propanoyl-CoA + NADP+ <=> Propenoyl-CoA + NADPH + H+ (R00919, EC 1.3.1.-). Catalysed by acrylyl-CoA reductase (NADPH): SaurJH1_2440, SaurJH1_2829.
- (S)-3-Hydroxybutanoyl-CoA <=> Acetoacetyl-CoA. (S)-3-Hydroxybutanoyl-CoA + NAD+ <=> Acetoacetyl-CoA + NADH + H+ (R01975, EC 1.1.1.35). Catalysed by 3-hydroxyacyl-CoA dehydrogenase: SaurJH1_0222.
- Acetoacetyl-CoA <=> Acetyl-CoA. 2 Acetyl-CoA <=> CoA + Acetoacetyl-CoA (R00238, EC 2.3.1.16, 2.3.1.9). Catalysed by acetyl-CoA C-acetyltransferase: SaurJH1_0412, SaurJH1_0613; acetyl-CoA acyltransferase: SaurJH1_0221.
- Catechol <=> 2-Hydroxymuconate semialdehyde. Catechol + Oxygen <=> 2-Hydroxymuconate semialdehyde (R00816, EC 1.13.11.2). Catalysed by catechol 2,3-dioxygenase: SaurJH1_1278, SaurJH1_2597.
- 2-Hydroxymuconate <=> gamma-Oxalocrotonate (R03966, EC 5.3.2.6). Catalysed by 4-oxalocrotonate tautomerase: SaurJH1_1453.
- Acetaldehyde <=> Acetyl-CoA. Acetaldehyde + CoA + NAD+ <=> Acetyl-CoA + NADH + H+ (R00228, EC 1.2.1.10). Catalysed by acetaldehyde dehydrogenase / alcohol dehydrogenase: SaurJH1_0139.
- 4-Methylcatechol <=> 2-Hydroxy-5-methyl-cis,cis-muconic semialdehyde. 4-Methylcatechol + Oxygen <=> 2-Hydroxy-5-methyl-cis,cis-muconic semialdehyde (R05295, EC 1.13.11.2). Catalysed by catechol 2,3-dioxygenase: SaurJH1_1278, SaurJH1_2597.
- 2-Hydroxy-5-methyl-cis,cis-muconate <=> 2-Oxo-5-methyl-cis-muconate (R05389, EC 5.3.2.6). Catalysed by 4-oxalocrotonate tautomerase: SaurJH1_1453.
- Oxaloacetate + Acetyl-CoA <=> Citrate. Citrate + CoA <=> Acetyl-CoA + H2O + Oxaloacetate (R00351, EC 2.3.3.1). Catalysed by citrate synthase: SaurJH1_1786.
- Isocitrate <=> Oxalosuccinate. Isocitrate + NADP+ <=> Oxalosuccinate + NADPH + H+ (R01899, EC 1.1.1.42). Catalysed by isocitrate dehydrogenase: SaurJH1_1785.
- Oxalosuccinate <=> 2-Oxoglutarate. Oxalosuccinate <=> 2-Oxoglutarate + CO2 (R00268, EC 1.1.1.42). Catalysed by isocitrate dehydrogenase: SaurJH1_1785.
- 2-Oxoglutarate <=> L-Glutamate. L-Glutamate + NADP+ + H2O <=> 2-Oxoglutarate + Ammonia + NADPH + H+ (R00248, EC 1.4.1.13). Catalysed by glutamate synthase (NADPH) large chain: SaurJH1_0506; glutamate synthase (NADPH) small chain: SaurJH1_0507.
- Glutaryl-CoA <=> Crotonoyl-CoA. Glutaryl-CoA + Electron-transferring flavoprotein <=> Crotonoyl-CoA + Reduced electron-transferring flavoprotein + CO2 (R02488, EC 1.3.8.6). Catalysed by glutaryl-CoA dehydrogenase: SaurJH1_0223.
- Glycine <=> L-Serine. 5,10-Methylenetetrahydrofolate + Glycine + H2O <=> Tetrahydrofolate + L-Serine (R00945, EC 2.1.2.1). Catalysed by glycine hydroxymethyltransferase: SaurJH1_2187.
- Hydroxypyruvate <=> D-Glycerate. D-Glycerate + NAD+ <=> Hydroxypyruvate + NADH + H+ (R01388, EC 1.1.1.26). Catalysed by glyoxylate reductase: SaurJH1_0948.
- D-Glycerate <=> 2-Phospho-D-glycerate. D-Glycerate + ATP <=> 2-Phospho-D-glycerate + ADP (R08572, EC 2.7.1.165). Catalysed by glycerate 2-kinase: SaurJH1_0783, SaurJH1_2507.
- 2-Phospho-D-glycerate <=> Phosphoenolpyruvate. 2-Phospho-D-glycerate <=> Phosphoenolpyruvate + H2O (R00658, EC 4.2.1.11). Catalysed by enolase 1/2/3: SaurJH1_0817.
- 3-Oxoadipyl-CoA <=> Succinyl-CoA. Succinyl-CoA + Acetyl-CoA <=> CoA + 3-Oxoadipyl-CoA (R00829, EC 2.3.1.16). Catalysed by acetyl-CoA acyltransferase: SaurJH1_0221.
- Acetate <=> Acetyl-CoA. ATP + Acetate + CoA <=> AMP + Diphosphate + Acetyl-CoA (R00235, EC 6.2.1.1). Catalysed by acetyl-CoA synthetase: SaurJH1_1823, SaurJH1_2685.
- Formate + Tetrahydrofolate <=> 10-Formyltetrahydrofolate. Tetrahydrofolate + Formate + ATP <=> ADP + Orthophosphate + 10-Formyltetrahydrofolate (R00943, EC 6.3.4.3). Catalysed by formate--tetrahydrofolate ligase: SaurJH1_1822.
- 10-Formyltetrahydrofolate <=> 5,10-Methenyltetrahydrofolate. 5,10-Methenyltetrahydrofolate + H2O <=> 10-Formyltetrahydrofolate + H+ (R01655, EC 3.5.4.9). Catalysed by methylenetetrahydrofolate dehydrogenase (NADP+) / methenyltetrahydrofolate cyclohydrolase: SaurJH1_1145.
- 5,10-Methenyltetrahydrofolate <=> 5,10-Methylenetetrahydrofolate. 5,10-Methylenetetrahydrofolate + NADP+ <=> 5,10-Methenyltetrahydrofolate + NADPH (R01220, EC 1.5.1.5). Catalysed by methylenetetrahydrofolate dehydrogenase (NADP+) / methenyltetrahydrofolate cyclohydrolase: SaurJH1_1145.
- 5,10-Methylenetetrahydrofolate <=> 5-Methyltetrahydrofolate. 5-Methyltetrahydrofolate + NAD+ <=> 5,10-Methylenetetrahydrofolate + NADH + H+ (R07168, EC 1.5.1.54). Catalysed by methionine synthase / methylenetetrahydrofolate reductase (NADH): SaurJH1_0415.
- L-Aspartate <=> 4-Phospho-L-aspartate. ATP + L-Aspartate <=> ADP + 4-Phospho-L-aspartate (R00480, EC 2.7.2.4). Catalysed by aspartate kinase: SaurJH1_1415, SaurJH1_1483.
- 4-Phospho-L-aspartate <=> L-Aspartate 4-semialdehyde. L-Aspartate 4-semialdehyde + Orthophosphate + NADP+ <=> 4-Phospho-L-aspartate + NADPH + H+ (R02291, EC 1.2.1.11). Catalysed by aspartate-semialdehyde dehydrogenase: SaurJH1_1484.
- Ascorbate <=> L-Ascorbate 6-phosphate. Protein N(pi)-phospho-L-histidine + Ascorbate <=> Protein histidine + L-Ascorbate 6-phosphate (R07671, EC 2.7.1.194). Catalysed by ascorbate PTS system EIIA or EIIAB component: SaurJH1_0390; ascorbate PTS system EIIB component: SaurJH1_0389; ascorbate PTS system EIIC component: SaurJH1_0388.
- Oxaloacetate <=> Phosphoenolpyruvate. ATP + Oxaloacetate <=> ADP + Phosphoenolpyruvate + CO2 (R00341, EC 4.1.1.49). Catalysed by phosphoenolpyruvate carboxykinase (ATP): SaurJH1_1878.
- Sulfite <=> Hydrogen sulfide. Hydrogen sulfide + 3 NADP+ + 3 H2O <=> Sulfite + 3 NADPH + 3 H+ (R00858, EC 1.8.1.2). Catalysed by sulfite reductase (NADPH) flavoprotein alpha-component: SaurJH1_2698.
- Nitrate <=> Nitrite. Nitrate + Hydroquinone <=> Nitrite + Quinone + H2O (R09497, EC 1.7.5.1). Catalysed by nitrate reductase / nitrite oxidoreductase, beta subunit: SaurJH1_2468; nitrate reductase gamma subunit: SaurJH1_2466.
- Thiosulfate <=> Tetrathionate. 2 Thiosulfate + Decylubiquinone <=> Tetrathionate + Decylubiquinol (R07177, EC 1.8.5.2). Catalysed by thiosulfate dehydrogenase (quinone) large subunit: SaurJH1_0747.
- (S)-Malate <=> Oxaloacetate. (S)-Malate + Quinone <=> Oxaloacetate + Hydroquinone (R00361, EC 1.1.5.4). Catalysed by malate dehydrogenase (quinone): SaurJH1_2435, SaurJH1_2683.
- Acetaldehyde <=> Acetate. Acetaldehyde + NAD+ + H2O <=> Acetate + NADH + H+ (R00710, EC 1.2.1.3). Catalysed by aldehyde dehydrogenase (NAD+): SaurJH1_0158, SaurJH1_2196.
- Glycolate <=> Glyoxylate. Glycolate + NAD+ <=> Glyoxylate + NADH + H+ (R00717, EC 1.1.1.26). Catalysed by glyoxylate reductase: SaurJH1_0948.
- Pyruvate <=> Phosphoenolpyruvate. ATP + Pyruvate <=> ADP + Phosphoenolpyruvate (R00200, EC 2.7.1.40). Catalysed by pyruvate kinase: SaurJH1_1788.
- Pyruvate <=> Acetyl-CoA. Pyruvate + CoA + NAD+ <=> Acetyl-CoA + CO2 + NADH + H+ (R00209, EC 1.2.1.104). Catalysed by pyruvate dehydrogenase E1 component subunit alpha: SaurJH1_1175; pyruvate dehydrogenase E1 component subunit beta: SaurJH1_1176; dihydrolipoyl dehydrogenase: SaurJH1_1178, SaurJH1_1610; pyruvate dehydrogenase E2 component (dihydrolipoyllysine-residue acetyltransferase): SaurJH1_1177.
- Pyruvate <=> Acetyl-CoA. Acetyl-CoA + Formate <=> CoA + Pyruvate (R00212, EC 2.3.1.54). Catalysed by formate C-acetyltransferase: SaurJH1_0216.
- L-Glutamate <=> L-Glutamine. 2 L-Glutamate + NADP+ <=> L-Glutamine + 2-Oxoglutarate + NADPH + H+ (R00114, EC 1.4.1.13). Catalysed by glutamate synthase (NADPH) large chain: SaurJH1_0506; glutamate synthase (NADPH) small chain: SaurJH1_0507.
- L-Glutamate <=> 2-Oxoglutarate. L-Glutamate + NAD+ + H2O <=> 2-Oxoglutarate + Ammonia + NADH + H+ (R00243, EC 1.4.1.2). Catalysed by glutamate dehydrogenase: SaurJH1_0977.
- 2-Oxoglutarate <=> Succinyl-CoA. 2-Oxoglutarate + CoA + NAD+ <=> Succinyl-CoA + CO2 + NADH + H+ (R08549, EC 1.2.1.105). Catalysed by 2-oxoglutarate dehydrogenase E1 component: SaurJH1_1503; dihydrolipoyl dehydrogenase: SaurJH1_1178, SaurJH1_1610; 2-oxoglutarate dehydrogenase E2 component (dihydrolipoamide succinyltransferase): SaurJH1_1502.
- 4-Aminobutanoate <=> Succinate semialdehyde. 4-Aminobutanoate + 2-Oxoglutarate <=> Succinate semialdehyde + L-Glutamate (R01648, EC 2.6.1.19). Catalysed by 4-aminobutyrate aminotransferase: SaurJH1_2680.
- L-Glutamyl-tRNA(Glu) <=> (S)-4-Amino-5-oxopentanoate. L-Glutamyl-tRNA(Glu) + NADPH + H+ <=> (S)-4-Amino-5-oxopentanoate + tRNA(Glu) + NADP+ (R04109, EC 1.2.1.70). Catalysed by glutamyl-tRNA reductase: SaurJH1_1764.
- (S)-4-Amino-5-oxopentanoate <=> 5-Aminolevulinate. 5-Aminolevulinate <=> (S)-4-Amino-5-oxopentanoate (R02272, EC 5.4.3.8). Catalysed by glutamate-1-semialdehyde 2,1-aminomutase: SaurJH1_1759, SaurJH1_1952.
- 5-Aminolevulinate <=> Porphobilinogen. 2 5-Aminolevulinate <=> Porphobilinogen + 2 H2O (R00036, EC 4.2.1.24). Catalysed by porphobilinogen synthase: SaurJH1_1760.
- Porphobilinogen <=> Hydroxymethylbilane. 4 Porphobilinogen + H2O <=> Hydroxymethylbilane + 4 Ammonia (R00084, EC 2.5.1.61). Catalysed by hydroxymethylbilane synthase: SaurJH1_1762.
- Hydroxymethylbilane <=> Uroporphyrinogen III. Hydroxymethylbilane <=> Uroporphyrinogen III + H2O (R03165, EC 4.2.1.75). Catalysed by uroporphyrinogen-III synthase: SaurJH1_1761.
- Uroporphyrinogen III <=> Precorrin 2. 2 S-Adenosyl-L-methionine + Uroporphyrinogen III <=> 2 S-Adenosyl-L-homocysteine + Precorrin 2 (R03194, EC 2.1.1.107). Catalysed by uroporphyrin-III C-methyltransferase: SaurJH1_2470.
- 3-Phospho-D-glycerate <=> 3-Phosphonooxypyruvate. 3-Phospho-D-glycerate + NAD+ <=> 3-Phosphonooxypyruvate + NADH + H+ (R01513, EC 1.1.1.95). Catalysed by D-3-phosphoglycerate dehydrogenase / 2-oxoglutarate reductase: SaurJH1_1814.
- D-Ribose 5-phosphate <=> 5-Phospho-alpha-D-ribose 1-diphosphate. ATP + D-Ribose 5-phosphate <=> AMP + 5-Phospho-alpha-D-ribose 1-diphosphate (R01049, EC 2.7.6.1). Catalysed by ribose-phosphate pyrophosphokinase: SaurJH1_0535.
- D-Lysine <=> 6-Amino-2-oxohexanoate. D-Lysine + 2-Oxo acid <=> 6-Amino-2-oxohexanoate + D-Amino acid (R02851, EC 2.6.1.21). Catalysed by D-alanine transaminase: SaurJH1_1840.
- L-Serine <=> O-Acetyl-L-serine. L-Serine + Acetyl-CoA <=> O-Acetyl-L-serine + CoA (R00586, EC 2.3.1.30). Catalysed by serine O-acetyltransferase: SaurJH1_0565.
- Hydrogen sulfide + O-Acetyl-L-serine <=> Acetate + L-Cysteine. O-Acetyl-L-serine + Hydrogen sulfide <=> L-Cysteine + Acetate (R00897, EC 2.5.1.47). Catalysed by cysteine synthase: SaurJH1_0548.
- L-Serine <=> 5,10-Methylenetetrahydromethanopterin. L-Serine + 5,6,7,8-Tetrahydromethanopterin <=> 5,10-Methylenetetrahydromethanopterin + Glycine + H2O (R09099, EC 2.1.2.1). Catalysed by glycine hydroxymethyltransferase: SaurJH1_2187.
- 2-Phospho-D-glycerate <=> 3-Phospho-D-glycerate (R01518, EC 5.4.2.11, 5.4.2.12). Catalysed by 2,3-bisphosphoglycerate-dependent phosphoglycerate mutase: SaurJH1_0435, SaurJH1_2490; 2,3-bisphosphoglycerate-independent phosphoglycerate mutase: SaurJH1_0816.
- alpha-D-Glucose 6-phosphate <=> beta-D-Fructose 6-phosphate (R02740, EC 5.3.1.9). Catalysed by glucose-6-phosphate isomerase: SaurJH1_0981, SaurJH1_2811.
- Formate <=> CO2. Formate + NAD+ <=> H+ + CO2 + NADH (R00519, EC 1.17.1.9). Catalysed by formate dehydrogenase: SaurJH1_0167; formate dehydrogenase major subunit: SaurJH1_2376.
- 2,3-Dihydroxytoluene <=> 2-Hydroxy-6-keto-2,4-heptadienoate. 2,3-Dihydroxytoluene + Oxygen <=> 2-Hydroxy-6-keto-2,4-heptadienoate (R04089, EC 1.13.11.2). Catalysed by catechol 2,3-dioxygenase: SaurJH1_1278, SaurJH1_2597.
- D-Gluconic acid <=> 6-Phospho-D-gluconate. ATP + D-Gluconic acid <=> ADP + 6-Phospho-D-gluconate (R01737, EC 2.7.1.12). Catalysed by gluconokinase: SaurJH1_2581.
- L-Aspartate 4-semialdehyde <=> (2S,4S)-4-Hydroxy-2,3,4,5-tetrahydrodipicolinate. L-Aspartate 4-semialdehyde + Pyruvate <=> (2S,4S)-4-Hydroxy-2,3,4,5-tetrahydrodipicolinate + H2O (R10147, EC 4.3.3.7). Catalysed by 4-hydroxy-tetrahydrodipicolinate synthase: SaurJH1_1485.
- 3-Hydroxypimeloyl-CoA <=> 3-Oxopimeloyl-CoA. 3-Hydroxypimeloyl-CoA + NAD+ <=> 3-Oxopimeloyl-CoA + NADH + H+ (R05305, EC 1.1.1.35). Catalysed by 3-hydroxyacyl-CoA dehydrogenase: SaurJH1_0222.
- 3-Oxopimeloyl-CoA <=> Glutaryl-CoA. 3-Oxopimeloyl-CoA + CoA <=> Glutaryl-CoA + Acetyl-CoA (R05586, EC 2.3.1.16). Catalysed by acetyl-CoA acyltransferase: SaurJH1_0221.
- Urea <=> HCO3- + Ammonia. Urea + 2 H2O <=> HCO3- + 2 Ammonia (R13420, EC 3.5.1.5). Catalysed by urease subunit alpha: SaurJH1_2357; urease subunit beta: SaurJH1_2356; urease subunit gamma: SaurJH1_2355.
- Ammonia <=> L-Glutamine. ATP + L-Glutamate + Ammonia <=> ADP + Orthophosphate + L-Glutamine (R00253, EC 6.3.1.2). Catalysed by glutamine synthetase: SaurJH1_1394.
- 3'-Phosphoadenylyl sulfate <=> Adenylyl sulfate. 3'-Phosphoadenylyl sulfate + H2O <=> Adenylyl sulfate + Orthophosphate (R00508, EC 3.1.3.7). Catalysed by bifunctional oligoribonuclease and PAP phosphatase NrnA: SaurJH1_1794.
- O-Succinyl-L-homoserine + Hydrogen sulfide <=> L-Homocysteine + Succinate (R01288, EC 2.5.1.48). Catalysed by cystathionine gamma-synthase: SaurJH1_0417.
- Hydrogen sulfide <=> Polysulfide. n Hydrogen sulfide + n Quinone <=> Polysulfide + n Hydroquinone (R10152, EC 1.8.5.4). Catalysed by sulfide:quinone oxidoreductase: SaurJH1_0077.
- Carbamoyl phosphate <=> Ammonia + CO2. ATP + Ammonia + HCO3- <=> ADP + Carbamoyl phosphate + H2O (R00150, EC 2.7.2.2). Catalysed by carbamate kinase: SaurJH1_1253, SaurJH1_2712.
- D-Glucose 1-phosphate <=> UDP-glucose. UTP + D-Glucose 1-phosphate <=> Diphosphate + UDP-glucose (R00289, EC 2.7.7.9). Catalysed by UTP--glucose-1-phosphate uridylyltransferase: SaurJH1_2576.
- (R)-Lactate <=> Pyruvate. (R)-Lactate + NAD+ <=> Pyruvate + NADH + H+ (R00704, EC 1.1.1.28). Catalysed by D-lactate dehydrogenase: SaurJH1_2599, SaurJH1_2635.
- Ethanol <=> Acetaldehyde. Ethanol + NAD+ <=> Acetaldehyde + NADH + H+ (R00754, EC 1.1.1.1). Catalysed by acetaldehyde dehydrogenase / alcohol dehydrogenase: SaurJH1_0139; alcohol dehydrogenase, propanol-preferring: SaurJH1_0643.
- D-Fructose 1-phosphate <=> Glycerone phosphate. D-Fructose 1-phosphate <=> Glycerone phosphate + D-Glyceraldehyde (R02568, EC 4.1.2.13). Catalysed by fructose-bisphosphate aldolase, class I: SaurJH1_2682; fructose-bisphosphate aldolase, class II: SaurJH1_2199.
- alpha-D-Glucose <=> beta-D-Glucose (R01602, EC 5.1.3.3). Catalysed by aldose 1-epimerase: SaurJH1_2407.
- beta-D-Glucose <=> beta-D-Glucose 6-phosphate. ATP + beta-D-Glucose <=> ADP + beta-D-Glucose 6-phosphate (R01600, EC 2.7.1.2). Catalysed by glucokinase: SaurJH1_1639.
- alpha-D-Glucose <=> alpha-D-Glucose 6-phosphate. ATP + alpha-D-Glucose <=> ADP + alpha-D-Glucose 6-phosphate (R01786, EC 2.7.1.2). Catalysed by glucokinase: SaurJH1_1639.
- D-Glucose 1-phosphate <=> alpha-D-Glucose 6-phosphate (R00959, EC 5.4.2.2). Catalysed by phosphoglucomutase: SaurJH1_2569.
- Butanal <=> Butanoyl-CoA. Butanal + CoA + NAD+ <=> Butanoyl-CoA + NADH + H+ (R01172, EC 1.2.1.10). Catalysed by acetaldehyde dehydrogenase / alcohol dehydrogenase: SaurJH1_0139.
- Benzoyl phosphate <=> Benzoate. Benzoyl phosphate + H2O <=> Benzoate + Orthophosphate (R01421, EC 3.6.1.7). Catalysed by acylphosphatase: SaurJH1_1494.
- L-Homoserine <=> O-Phospho-L-homoserine. ATP + L-Homoserine <=> ADP + O-Phospho-L-homoserine (R01771, EC 2.7.1.39). Catalysed by homoserine kinase: SaurJH1_1418.
- O-Phospho-L-homoserine <=> L-Threonine. O-Phospho-L-homoserine + H2O <=> L-Threonine + Orthophosphate (R01466, EC 4.2.3.1). Catalysed by threonine synthase: SaurJH1_1417.
- L-Threonine <=> Glycine. L-Threonine <=> Glycine + Acetaldehyde (R00751, EC 4.1.2.48). Catalysed by threonine aldolase: SaurJH1_1404.
- L-Homoserine <=> L-Aspartate 4-semialdehyde. L-Homoserine + NAD+ <=> L-Aspartate 4-semialdehyde + NADH + H+ (R01773, EC 1.1.1.3). Catalysed by homoserine dehydrogenase: SaurJH1_1416.
- L-Homoserine <=> L-Aspartate 4-semialdehyde. L-Homoserine + NADP+ <=> L-Aspartate 4-semialdehyde + NADPH + H+ (R01775, EC 1.1.1.3). Catalysed by homoserine dehydrogenase: SaurJH1_1416.
- L-Homoserine <=> O-Succinyl-L-homoserine. Succinyl-CoA + L-Homoserine <=> CoA + O-Succinyl-L-homoserine (R01777, EC 2.3.1.46). Catalysed by homoserine O-acetyltransferase/O-succinyltransferase: SaurJH1_0012.
- (S)-Lactate <=> Pyruvate. (S)-Lactate + NAD+ <=> Pyruvate + NADH + H+ (R00703, EC 1.1.1.27). Catalysed by L-lactate dehydrogenase: SaurJH1_0231, SaurJH1_2678.
- N-Succinyl-LL-2,6-diaminoheptanedioate <=> LL-2,6-Diaminoheptanedioate. N-Succinyl-LL-2,6-diaminoheptanedioate + H2O <=> Succinate + LL-2,6-Diaminoheptanedioate (R02734, EC 3.5.1.18). Catalysed by succinyl-diaminopimelate desuccinylase: SaurJH1_1841, SaurJH1_2101.
- meso-2,6-Diaminoheptanedioate <=> L-Lysine. meso-2,6-Diaminoheptanedioate <=> L-Lysine + CO2 (R00451, EC 4.1.1.20). Catalysed by diaminopimelate decarboxylase: SaurJH1_1490.
- D-Fructose <=> D-Fructose 1-phosphate. Protein N(pi)-phospho-L-histidine + D-Fructose <=> Protein histidine + D-Fructose 1-phosphate (R03232, EC 2.7.1.202). Catalysed by fructose PTS system EIIBC or EIIC component: SaurJH1_0740.
- 7-Methyl-3-oxo-6-octenoyl-CoA <=> 5-Methylhex-4-enoyl-CoA + Acetyl-CoA. 7-Methyl-3-oxo-6-octenoyl-CoA + CoA <=> 5-Methylhex-4-enoyl-CoA + Acetyl-CoA (R08091, EC 2.3.1.16). Catalysed by acetyl-CoA acyltransferase: SaurJH1_0221.
- 5-Methyl-3-oxo-4-hexenoyl-CoA <=> 3-Methylcrotonyl-CoA. 5-Methyl-3-oxo-4-hexenoyl-CoA + CoA <=> 3-Methylcrotonyl-CoA + Acetyl-CoA (R08095, EC 2.3.1.16). Catalysed by acetyl-CoA acyltransferase: SaurJH1_0221.
- 2,3,4,5-Tetrahydrodipicolinate <=> (2S,4S)-4-Hydroxy-2,3,4,5-tetrahydrodipicolinate. 2,3,4,5-Tetrahydrodipicolinate + NAD+ + H2O <=> (2S,4S)-4-Hydroxy-2,3,4,5-tetrahydrodipicolinate + NADH + H+ (R04198, EC 1.17.1.8). Catalysed by 4-hydroxy-tetrahydrodipicolinate reductase: SaurJH1_1486.
- 2,3,4,5-Tetrahydrodipicolinate <=> (2S,4S)-4-Hydroxy-2,3,4,5-tetrahydrodipicolinate. 2,3,4,5-Tetrahydrodipicolinate + NADP+ + H2O <=> (2S,4S)-4-Hydroxy-2,3,4,5-tetrahydrodipicolinate + NADPH + H+ (R04199, EC 1.17.1.8). Catalysed by 4-hydroxy-tetrahydrodipicolinate reductase: SaurJH1_1486.
- 3-Sulfocatechol <=> 2-Hydroxymuconate. 3-Sulfocatechol + Oxygen + H2O <=> 2-Hydroxymuconate + Sulfite (R07795, EC 1.13.11.2). Catalysed by catechol 2,3-dioxygenase: SaurJH1_1278, SaurJH1_2597.
- Chloroacetaldehyde <=> Chloroacetic acid. Chloroacetaldehyde + NAD+ + H2O <=> Chloroacetic acid + NADH + H+ (R05286, EC 1.2.1.3). Catalysed by aldehyde dehydrogenase (NAD+): SaurJH1_0158, SaurJH1_2196.
- trans-3-Chloro-2-propene-1-ol <=> trans-3-Chloroallyl aldehyde. trans-3-Chloro-2-propene-1-ol + NAD+ <=> trans-3-Chloroallyl aldehyde + NADH + H+ (R05233, EC 1.1.1.1). Catalysed by acetaldehyde dehydrogenase / alcohol dehydrogenase: SaurJH1_0139; alcohol dehydrogenase, propanol-preferring: SaurJH1_0643.
- trans-3-Chloroallyl aldehyde <=> trans-3-Chloroacrylic acid. trans-3-Chloroallyl aldehyde + H2O <=> trans-3-Chloroacrylic acid + 2 H+ (R05237, EC 1.2.1.3). Catalysed by aldehyde dehydrogenase (NAD+): SaurJH1_0158, SaurJH1_2196.
- cis-3-Chloro-2-propene-1-ol <=> cis-3-Chloroallyl aldehyde. cis-3-Chloro-2-propene-1-ol + NAD+ <=> cis-3-Chloroallyl aldehyde + NADH + H+ (R05234, EC 1.1.1.1). Catalysed by acetaldehyde dehydrogenase / alcohol dehydrogenase: SaurJH1_0139; alcohol dehydrogenase, propanol-preferring: SaurJH1_0643.
- cis-3-Chloroallyl aldehyde <=> cis-3-Chloroacrylic acid. cis-3-Chloroallyl aldehyde + H2O <=> cis-3-Chloroacrylic acid + 2 H+ (R05238, EC 1.2.1.3). Catalysed by aldehyde dehydrogenase (NAD+): SaurJH1_0158, SaurJH1_2196.
- 3-Vinylcatechol <=> 2-Hydroxy-6-oxoocta-2,4,7-trienoate. 3-Vinylcatechol + Oxygen <=> 2-Hydroxy-6-oxoocta-2,4,7-trienoate (R05404, EC 1.13.11.2). Catalysed by catechol 2,3-dioxygenase: SaurJH1_1278, SaurJH1_2597.
- Benzoylacetyl-CoA <=> Benzoyl-CoA. Benzoylacetyl-CoA + CoA <=> Benzoyl-CoA + Acetyl-CoA (R05506, EC 2.3.1.16). Catalysed by acetyl-CoA acyltransferase: SaurJH1_0221.
- 4-Chlorocatechol <=> 5-Chloro-2-hydroxymuconic semialdehyde. 4-Chlorocatechol + Oxygen <=> 5-Chloro-2-hydroxymuconic semialdehyde (R05406, EC 1.13.11.2). Catalysed by catechol 2,3-dioxygenase: SaurJH1_1278, SaurJH1_2597.
- Lactoyl-CoA <=> (S)-Lactate. Lactoyl-CoA + Acetate <=> (S)-Lactate + Acetyl-CoA (R05508, EC 2.8.3.1). Catalysed by propionate CoA-transferase: SaurJH1_0225.
- 1-Hydroxymethylnaphthalene <=> 1-Naphthaldehyde. 1-Hydroxymethylnaphthalene + NAD+ <=> 1-Naphthaldehyde + NADH + H+ (R06917, EC 1.1.1.1). Catalysed by acetaldehyde dehydrogenase / alcohol dehydrogenase: SaurJH1_0139; alcohol dehydrogenase, propanol-preferring: SaurJH1_0643.
- (2-Naphthyl)methanol <=> 2-Naphthaldehyde. (2-Naphthyl)methanol + NAD+ <=> 2-Naphthaldehyde + NADH + H+ (R06927, EC 1.1.1.1). Catalysed by acetaldehyde dehydrogenase / alcohol dehydrogenase: SaurJH1_0139; alcohol dehydrogenase, propanol-preferring: SaurJH1_0643.
- (R)-Lactate <=> Methylglyoxal. (R)-Lactate <=> Methylglyoxal + H2O (R09796, EC 4.2.1.130). Catalysed by D-lactate dehydratase / protein deglycase: SaurJH1_0588.
- Methanesulfonic acid <=> Sulfite. Methanesulfonic acid + Reduced FMN + Oxygen <=> FMN + Sulfite + H2O + Formaldehyde (R10206, EC 1.14.14.34, 1.14.14.5). Catalysed by FMN reductase: SaurJH1_0398.
- 3,24-Dioxocholest-4-en-26-oyl-CoA <=> 3-Oxochol-4-en-24-oyl-CoA. 3,24-Dioxocholest-4-en-26-oyl-CoA + CoA <=> 3-Oxochol-4-en-24-oyl-CoA + Propanoyl-CoA (R13467, EC 2.3.1.16). Catalysed by acetyl-CoA acyltransferase: SaurJH1_0221.
- 3,22-Dioxochol-4-en-24-oyl-CoA <=> 3-Oxopregnene-20-carboxyl-CoA. 3,22-Dioxochol-4-en-24-oyl-CoA + CoA <=> 3-Oxopregnene-20-carboxyl-CoA + Acetyl-CoA (R13471, EC 2.3.1.16). Catalysed by acetyl-CoA acyltransferase: SaurJH1_0221.
- 3-[(3aS,4S,5R,7aS)-5-Hydroxy-7a-methyl-1-oxooctahydro-1H-inden-4-yl]-3-oxopropanoyl-CoA <=> (3aS,4S,5R,7aS)-5-Hydroxy-7a-methyl-1-oxooctahydro-1H-indene-4-carboxyl-CoA + Acetyl-CoA. 3-[(3aS,4S,5R,7aS)-5-Hydroxy-7a-methyl-1-oxooctahydro-1H-inden-4-yl]-3-oxopropanoyl-CoA + CoA <=> (3aS,4S,5R,7aS)-5-Hydroxy-7a-methyl-1-oxooctahydro-1H-indene-4-carboxyl-CoA + Acetyl-CoA (R13479, EC 2.3.1.16). Catalysed by acetyl-CoA acyltransferase: SaurJH1_0221.
- 9-Carboxy-6-methyl-3,7-dioxononanoyl-CoA <=> 7-Carboxy-4-methyl-5-oxoheptanoyl-CoA. 9-Carboxy-6-methyl-3,7-dioxononanoyl-CoA + CoA <=> 7-Carboxy-4-methyl-5-oxoheptanoyl-CoA + Acetyl-CoA (R13483, EC 2.3.1.16). Catalysed by acetyl-CoA acyltransferase: SaurJH1_0221.

Modules complete in this genome
- Formaldehyde assimilation, ribulose monophosphate pathway (M00345)
- Pentose phosphate pathway (Pentose phosphate cycle) (M00004)
- Pentose phosphate pathway, oxidative phase, glucose-6P => ribulose-5P (M00006)
- Pentose phosphate pathway, non-oxidative phase, fructose-6P => ribose-5P (M00007)
- Phosphate acetyltransferase-acetate kinase pathway, acetyl-CoA => acetate (M00579)
- Pentose phosphate pathway, archaea, fructose-6P => ribose-5P (M00580)
